# Ascorbate and aldarate metabolism - Corynebacterium glutamicum SCgG1
KEGG pathway cgs00053
Organism: Corynebacterium glutamicum SCgG1 (Prokaryotes > Bacteria > Actinomycetota > Corynebacterium)
Genes are placed on KEGG's reference pathway by orthology. The organism may not use every step.
Class: Metabolism > Carbohydrate metabolism

[Reactions]
- UDP-glucose => UDP-glucuronate. UDP-glucose + H2O + 2 NAD+ <=> UDP-glucuronate + 2 NADH + 2 H+ (R00286, EC 1.1.1.22). Catalysed by UDPglucose 6-dehydrogenase: C624_03415, C624_13955.
- Ascorbate => L-Ascorbate 6-phosphate. Protein N(pi)-phospho-L-histidine + Ascorbate <=> Protein histidine + L-Ascorbate 6-phosphate (R07671, EC 2.7.1.194). Catalysed by ascorbate PTS system EIIA or EIIAB component: C624_14905; ascorbate PTS system EIIC component: ulaA (C624_14900).
- D-Glucuronolactone <=> D-Glucarate. D-Glucuronolactone + NAD+ + 2 H2O <=> D-Glucarate + NADH + H+ (R02957, EC 1.2.1.3). Catalysed by aldehyde dehydrogenase (NAD+): C624_00790, C624_00820, C624_03350, C624_11900, C624_13115.
- 5-Dehydro-4-deoxy-D-glucarate <=> 2,5-Dioxopentanoate. 5-Dehydro-4-deoxy-D-glucarate <=> 2,5-Dioxopentanoate + H2O + CO2 (R02279, EC 4.2.1.41). Catalysed by 5-dehydro-4-deoxyglucarate dehydratase: C624_02640.
- 2,5-Dioxopentanoate <=> 2-Oxoglutarate. 2,5-Dioxopentanoate + NADP+ + H2O <=> 2-Oxoglutarate + NADPH + H+ (R00264, EC 1.2.1.26, 1.2.1.3). Catalysed by aldehyde dehydrogenase (NAD+): C624_00790, C624_00820, C624_03350, C624_11900, C624_13115; 2,5-dioxopentanoate dehydrogenase: C624_02635.
